Pathway: Purine metabolism - Bacillus sp. X1(2014)
KEGG pathway gst00230
Organism: Bacillus sp. X1(2014) (Prokaryotes > Bacteria > Bacilli > Bacillus)
Projected from a reference pathway through KEGG orthologs, so not all of it need apply to this organism.
Class: Metabolism > Nucleotide metabolism

De novo purine biosynthesis, PRPP + glutamine => IMP (module M00048, complete in this genome):
1. 5-Phospho-alpha-D-ribose 1-diphosphate + L-Glutamine => 5-Phosphoribosylamine. 5-Phosphoribosylamine + Diphosphate + L-Glutamate <=> L-Glutamine + 5-Phospho-alpha-D-ribose 1-diphosphate + H2O (R01072, EC 2.4.2.14). Catalysed by amidophosphoribosyltransferase: HW35_11715.
2. 5-Phosphoribosylamine => 5'-Phosphoribosylglycinamide. ATP + 5-Phosphoribosylamine + Glycine <=> ADP + Orthophosphate + 5'-Phosphoribosylglycinamide (R04144, EC 6.3.4.13). Catalysed by phosphoribosylamine---glycine ligase: HW35_11735.
3. 5'-Phosphoribosylglycinamide => 5'-Phosphoribosyl-N-formylglycinamide. 10-Formyltetrahydrofolate + 5'-Phosphoribosylglycinamide <=> Tetrahydrofolate + 5'-Phosphoribosyl-N-formylglycinamide (R04325, EC 2.1.2.2). Catalysed by phosphoribosylglycinamide formyltransferase 1: HW35_11725.
4. 5'-Phosphoribosyl-N-formylglycinamide => 2-(Formamido)-N1-(5'-phosphoribosyl)acetamidine. ATP + 5'-Phosphoribosyl-N-formylglycinamide + L-Glutamine + H2O <=> ADP + Orthophosphate + 2-(Formamido)-N1-(5'-phosphoribosyl)acetamidine + L-Glutamate (R04463, EC 6.3.5.3). Catalysed by phosphoribosylformylglycinamidine synthase subunit PurS: HW35_11700; phosphoribosylformylglycinamidine synthase subunit PurQ / glutaminase: HW35_11705; phosphoribosylformylglycinamidine synthase subunit PurL: HW35_11710.
5. 2-(Formamido)-N1-(5'-phosphoribosyl)acetamidine => Aminoimidazole ribotide. ATP + 2-(Formamido)-N1-(5'-phosphoribosyl)acetamidine <=> ADP + Orthophosphate + Aminoimidazole ribotide (R04208, EC 6.3.3.1). Catalysed by phosphoribosylformylglycinamidine cyclo-ligase: HW35_11720.
6. Aminoimidazole ribotide => 5-Carboxyamino-1-(5-phospho-D-ribosyl)imidazole. ATP + Aminoimidazole ribotide + HCO3- <=> ADP + Orthophosphate + 5-Carboxyamino-1-(5-phospho-D-ribosyl)imidazole (R07404, EC 6.3.4.18). Catalysed by 5-(carboxyamino)imidazole ribonucleotide synthase: HW35_11685.
7. 5-Carboxyamino-1-(5-phospho-D-ribosyl)imidazole <=> 1-(5-Phospho-D-ribosyl)-5-amino-4-imidazolecarboxylate (R07405, EC 5.4.99.18). Catalysed by 5-(carboxyamino)imidazole ribonucleotide mutase: HW35_11680.
8. 1-(5-Phospho-D-ribosyl)-5-amino-4-imidazolecarboxylate <=> 1-(5'-Phosphoribosyl)-5-amino-4-(N-succinocarboxamide)-imidazole. ATP + 1-(5-Phospho-D-ribosyl)-5-amino-4-imidazolecarboxylate + L-Aspartate <=> ADP + Orthophosphate + 1-(5'-Phosphoribosyl)-5-amino-4-(N-succinocarboxamide)-imidazole (R04591, EC 6.3.2.6). Catalysed by phosphoribosylaminoimidazole-succinocarboxamide synthase: HW35_11695.
9. 1-(5'-Phosphoribosyl)-5-amino-4-(N-succinocarboxamide)-imidazole <=> 1-(5'-Phosphoribosyl)-5-amino-4-imidazolecarboxamide. 1-(5'-Phosphoribosyl)-5-amino-4-(N-succinocarboxamide)-imidazole <=> Fumarate + 1-(5'-Phosphoribosyl)-5-amino-4-imidazolecarboxamide (R04559, EC 4.3.2.2). Catalysed by adenylosuccinate lyase: HW35_11690.
10. 1-(5'-Phosphoribosyl)-5-amino-4-imidazolecarboxamide => 1-(5'-Phosphoribosyl)-5-formamido-4-imidazolecarboxamide. 10-Formyltetrahydrofolate + 1-(5'-Phosphoribosyl)-5-amino-4-imidazolecarboxamide <=> Tetrahydrofolate + 1-(5'-Phosphoribosyl)-5-formamido-4-imidazolecarboxamide (R04560, EC 2.1.2.3). Catalysed by phosphoribosylaminoimidazolecarboxamide formyltransferase / IMP cyclohydrolase: purH (HW35_11730).
11. 1-(5'-Phosphoribosyl)-5-formamido-4-imidazolecarboxamide <=> IMP. IMP + H2O <=> 1-(5'-Phosphoribosyl)-5-formamido-4-imidazolecarboxamide (R01127, EC 3.5.4.10). Catalysed by phosphoribosylaminoimidazolecarboxamide formyltransferase / IMP cyclohydrolase: purH.

Guanine ribonucleotide biosynthesis, IMP => GDP,GTP (module M00050, complete in this genome):
1. IMP => Xanthosine 5'-phosphate. IMP + NAD+ + H2O <=> Xanthosine 5'-phosphate + NADH + H+ (R01130, EC 1.1.1.205). Catalysed by IMP dehydrogenase: HW35_10040.
2. Xanthosine 5'-phosphate => GMP. ATP + Xanthosine 5'-phosphate + Ammonia <=> AMP + Diphosphate + GMP (R01230, EC 6.3.5.2). Catalysed by GMP synthase (glutamine-hydrolysing): HW35_11630. Alternatively: ATP + Xanthosine 5'-phosphate + L-Glutamine + H2O <=> AMP + Diphosphate + GMP + L-Glutamate (R01231, EC 6.3.5.2). Catalysed by GMP synthase (glutamine-hydrolysing): HW35_11630.
3. GMP <=> GDP. ATP + GMP <=> ADP + GDP (R00332, EC 2.7.4.8). Catalysed by guanylate kinase: HW35_16530, HW35_12325.
4. GDP <=> GTP. ATP + GDP <=> ADP + GTP (R00330, EC 2.7.4.6). Catalysed by nucleoside-diphosphate kinase: HW35_03345.

Adenine ribonucleotide biosynthesis, IMP => ADP,ATP (module M00049, complete in this genome):
1. IMP => N6-(1,2-Dicarboxyethyl)-AMP. GTP + IMP + L-Aspartate <=> GDP + Orthophosphate + N6-(1,2-Dicarboxyethyl)-AMP (R01135, EC 6.3.4.4). Catalysed by adenylosuccinate synthase: HW35_09835.
2. N6-(1,2-Dicarboxyethyl)-AMP => AMP. N6-(1,2-Dicarboxyethyl)-AMP <=> Fumarate + AMP (R01083, EC 4.3.2.2). Catalysed by adenylosuccinate lyase: HW35_11690.
3. AMP <=> ADP. ATP + AMP <=> 2 ADP (R00127, EC 2.7.4.3). Catalysed by adenylate kinase: HW35_10820.
4. ADP <=> ATP. ATP + NDP <=> ADP + Nucleoside triphosphate (R00331, EC 2.7.4.6). Catalysed by nucleoside-diphosphate kinase: HW35_03345.

Deoxyribonucleotide biosynthesis, ADP/GDP/CDP/UDP => dATP/dGTP/dCTP/dUTP (module M00053, complete in this genome):
1. ADP => dADP. dADP + Thioredoxin disulfide + H2O <=> Thioredoxin + ADP (R02017, EC 1.17.4.1). Catalysed by ribonucleoside-diphosphate reductase alpha chain: HW35_01905, HW35_04130; ribonucleoside-diphosphate reductase beta chain: HW35_01900.
2. dADP <=> dATP. ATP + dADP <=> ADP + dATP (R01137, EC 2.7.4.6). Catalysed by nucleoside-diphosphate kinase: HW35_03345.
3. New starting compound: GDP => dGDP. dGDP + Thioredoxin disulfide + H2O <=> GDP + Thioredoxin (R02019, EC 1.17.4.1). Catalysed by ribonucleoside-diphosphate reductase alpha chain: HW35_01905, HW35_04130; ribonucleoside-diphosphate reductase beta chain: HW35_01900.
4. dGDP <=> dGTP. ATP + dGDP <=> ADP + dGTP (R01857, EC 2.7.4.6). Catalysed by nucleoside-diphosphate kinase: HW35_03345.
5. New starting compound: CDP => dCDP. dCDP + Thioredoxin disulfide + H2O <=> Thioredoxin + CDP (R02024, EC 1.17.4.1). Catalysed by ribonucleoside-diphosphate reductase alpha chain: HW35_01905, HW35_04130; ribonucleoside-diphosphate reductase beta chain: HW35_01900.
6. dCDP => dCTP. ATP + dCDP <=> ADP + dCTP (R02326, EC 2.7.4.6). Catalysed by nucleoside-diphosphate kinase: HW35_03345.
7. New starting compound: UDP => dUDP. dUDP + Thioredoxin disulfide + H2O <=> Thioredoxin + UDP (R02018, EC 1.17.4.1). Catalysed by ribonucleoside-diphosphate reductase alpha chain: HW35_01905, HW35_04130; ribonucleoside-diphosphate reductase beta chain: HW35_01900.
8. dUDP => dUTP. ATP + dUDP <=> ADP + dUTP (R02331, EC 2.7.4.6). Catalysed by nucleoside-diphosphate kinase: HW35_03345.

Further reactions:
* Adenosine => Inosine. Adenosine + H2O <=> Inosine + Ammonia (R01560, EC 3.5.4.4). Catalysed by purine-nucleoside/S-methyl-5'-thioadenosine phosphorylase / adenosine deaminase: HW35_16405.
* Inosine <=> Hypoxanthine. Inosine + Orthophosphate <=> Hypoxanthine + alpha-D-Ribose 1-phosphate (R01863, EC 2.4.2.1). Catalysed by purine-nucleoside phosphorylase: HW35_03695; purine-nucleoside phosphorylase: HW35_02670; purine-nucleoside/S-methyl-5'-thioadenosine phosphorylase / adenosine deaminase: HW35_16405.
* Guanosine <=> Guanine. Guanosine + Orthophosphate <=> Guanine + alpha-D-Ribose 1-phosphate (R02147, EC 2.4.2.1). Catalysed by purine-nucleoside phosphorylase: HW35_03695; purine-nucleoside phosphorylase: HW35_02670; purine-nucleoside/S-methyl-5'-thioadenosine phosphorylase / adenosine deaminase: HW35_16405.
* D-Ribose 5-phosphate => 5-Phospho-alpha-D-ribose 1-diphosphate. ATP + D-Ribose 5-phosphate <=> AMP + 5-Phospho-alpha-D-ribose 1-diphosphate (R01049, EC 2.7.6.1). Catalysed by ribose-phosphate pyrophosphokinase: HW35_10265, HW35_01260.
* 1-(5'-Phosphoribosyl)-5-amino-4-imidazolecarboxamide <=> 5-Amino-4-imidazolecarboxyamide. 1-(5'-Phosphoribosyl)-5-amino-4-imidazolecarboxamide + Diphosphate <=> 5-Amino-4-imidazolecarboxyamide + 5-Phospho-alpha-D-ribose 1-diphosphate (R04378, EC 2.4.2.7). Catalysed by adenine phosphoribosyltransferase: HW35_04905.
* Adenine => Hypoxanthine. Adenine + H2O <=> Hypoxanthine + Ammonia (R01244, EC 3.5.4.2). Catalysed by adenine deaminase: HW35_11745.
* Hypoxanthine => IMP. IMP + Diphosphate <=> Hypoxanthine + 5-Phospho-alpha-D-ribose 1-diphosphate (R01132, EC 2.4.2.8). Catalysed by hypoxanthine phosphoribosyltransferase: HW35_10355.
* Adenine <=> Deoxyadenosine. Deoxyadenosine + Orthophosphate <=> Adenine + 2-Deoxy-D-ribose 1-phosphate (R02557, EC 2.4.2.1). Catalysed by purine-nucleoside phosphorylase: HW35_03695; purine-nucleoside phosphorylase: HW35_02670.
* dAMP <=> dADP. ATP + dAMP <=> ADP + dADP (R01547, EC 2.7.4.3). Catalysed by adenylate kinase: HW35_10820.
* Deoxyinosine <=> Hypoxanthine. Deoxyinosine + Orthophosphate <=> Hypoxanthine + 2-Deoxy-D-ribose 1-phosphate (R02748, EC 2.4.2.1). Catalysed by purine-nucleoside phosphorylase: HW35_03695; purine-nucleoside phosphorylase: HW35_02670.
* AMP <=> Adenine. AMP + Diphosphate <=> Adenine + 5-Phospho-alpha-D-ribose 1-diphosphate (R00190, EC 2.4.2.7). Catalysed by adenine phosphoribosyltransferase: HW35_04905.
* Adenosine <=> Adenine. Adenosine + Orthophosphate <=> Adenine + alpha-D-Ribose 1-phosphate (R01561, EC 2.4.2.1). Catalysed by purine-nucleoside phosphorylase: HW35_03695; purine-nucleoside phosphorylase: HW35_02670; purine-nucleoside/S-methyl-5'-thioadenosine phosphorylase / adenosine deaminase: HW35_16405.
* Xanthine => Xanthosine 5'-phosphate. Xanthosine 5'-phosphate + Diphosphate <=> Xanthine + 5-Phospho-alpha-D-ribose 1-diphosphate (R02142, EC 2.4.2.22, 2.4.2.8). Catalysed by hypoxanthine phosphoribosyltransferase: HW35_10355; xanthine phosphoribosyltransferase: HW35_00905.
* Xanthosine <=> Xanthine. Xanthosine + Orthophosphate <=> Xanthine + alpha-D-Ribose 1-phosphate (R02297, EC 2.4.2.1). Catalysed by purine-nucleoside phosphorylase: HW35_03695; purine-nucleoside phosphorylase: HW35_02670.
* GMP => IMP. IMP + Ammonia + NADP+ <=> GMP + NADPH + H+ (R01134, EC 1.7.1.7). Catalysed by GMP reductase: HW35_01760.
* Guanine => GMP. GMP + Diphosphate <=> Guanine + 5-Phospho-alpha-D-ribose 1-diphosphate (R01229, EC 2.4.2.22, 2.4.2.8). Catalysed by hypoxanthine phosphoribosyltransferase: HW35_10355; xanthine phosphoribosyltransferase: HW35_00905.
* dGTP => dGMP. dGTP + H2O <=> dGMP + Diphosphate (R01855, EC 3.6.1.-). Catalysed by XTP/dITP diphosphohydrolase: HW35_05350.
* Deoxyguanosine <=> dGMP. ATP + Deoxyguanosine <=> ADP + dGMP (R01967, EC 2.7.1.113). Catalysed by deoxyguanosine kinase: HW35_10075.
* dGMP <=> dGDP. ATP + dGMP <=> ADP + dGDP (R02090, EC 2.7.4.8). Catalysed by guanylate kinase: HW35_16530, HW35_12325.
* N6-Succino-2-amino-2'-deoxyadenylate => dZMP. N6-Succino-2-amino-2'-deoxyadenylate <=> dZMP + Fumarate (R12851, EC 4.3.2.2). Catalysed by adenylosuccinate lyase: HW35_11690.
* dZMP => dZDP. dZMP + ATP <=> dZDP + ADP (R12852, EC 2.7.4.8). Catalysed by guanylate kinase: HW35_16530, HW35_12325.
* dZDP => dZTP. dZDP + ATP <=> dZTP + ADP (R12853, EC 2.7.4.6). Catalysed by nucleoside-diphosphate kinase: HW35_03345.
* Deoxyguanosine <=> Guanine. Deoxyguanosine + Orthophosphate <=> Guanine + 2-Deoxy-D-ribose 1-phosphate (R01969, EC 2.4.2.1). Catalysed by purine-nucleoside phosphorylase: HW35_03695; purine-nucleoside phosphorylase: HW35_02670.
* GTP => Guanosine 3'-diphosphate 5'-triphosphate. ATP + GTP <=> AMP + Guanosine 3'-diphosphate 5'-triphosphate (R00429, EC 2.7.6.5). Catalysed by GTP diphosphokinase / guanosine-3',5'-bis(diphosphate) 3'-diphosphatase: HW35_04900; GTP pyrophosphokinase: HW35_15385.
* Guanosine 3',5'-bis(diphosphate) <=> GDP. Guanosine 3',5'-bis(diphosphate) + H2O <=> GDP + Diphosphate (R00336, EC 3.1.7.2). Catalysed by GTP diphosphokinase / guanosine-3',5'-bis(diphosphate) 3'-diphosphatase: HW35_04900.
* ITP => IDP. ITP + H2O <=> IDP + Orthophosphate (R00719, EC 3.6.1.73). Catalysed by inosine/xanthosine triphosphatase: yjjX (HW35_05965).
* IDP <=> ITP. ATP + IDP <=> ADP + ITP (R00722, EC 2.7.4.6). Catalysed by nucleoside-diphosphate kinase: HW35_03345.
* ITP => IMP. ITP + H2O <=> IMP + Diphosphate (R00720, EC 3.6.1.66). Catalysed by XTP/dITP diphosphohydrolase: HW35_05350.
* ADP-ribose => D-Ribose 5-phosphate. ADP-ribose + H2O <=> AMP + D-Ribose 5-phosphate (R01054, EC 3.6.1.13, 3.6.1.-). Catalysed by ADP-ribose diphosphatase: HW35_03745, HW35_12295.
* alpha-D-Ribose 1-phosphate <=> D-Ribose 5-phosphate (R01057, EC 5.4.2.2, 5.4.2.7). Catalysed by phosphoglucomutase: HW35_14695; phosphopentomutase: HW35_03700.
* XTP => Xanthosine 5'-phosphate. XTP + H2O <=> Xanthosine 5'-phosphate + Diphosphate (R02720, EC 3.6.1.66). Catalysed by XTP/dITP diphosphohydrolase: HW35_05350.
* dIDP <=> dITP. ATP + dIDP <=> ADP + dITP (R03530, EC 2.7.4.6). Catalysed by nucleoside-diphosphate kinase: HW35_03345.
* dITP => 2'-Deoxyinosine 5'-phosphate. dITP + H2O <=> 2'-Deoxyinosine 5'-phosphate + Diphosphate (R03531, EC 3.6.1.66). Catalysed by XTP/dITP diphosphohydrolase: HW35_05350.
* 2',3'-Cyclic AMP => 3'-AMP. 2',3'-Cyclic AMP + H2O <=> 3'-AMP (R03537, EC 3.1.4.16). Catalysed by 2',3'-cyclic-nucleotide 2'-phosphodiesterase: HW35_17000.
* 2',3'-Cyclic GMP => Guanosine 3'-phosphate. 2',3'-Cyclic GMP + H2O <=> Guanosine 3'-phosphate (R05135, EC 3.1.4.16). Catalysed by 2',3'-cyclic-nucleotide 2'-phosphodiesterase: HW35_17000.
* Sulfate => Adenylyl sulfate. ATP + Sulfate <=> Diphosphate + Adenylyl sulfate (R00529, EC 2.7.7.4). Catalysed by sulfate adenylyltransferase: sat (HW35_17435), sat (HW35_17490).
* Adenylyl sulfate => 3'-Phosphoadenylyl sulfate. ATP + Adenylyl sulfate <=> ADP + 3'-Phosphoadenylyl sulfate (R00509, EC 2.7.1.25). Catalysed by adenylylsulfate kinase: HW35_17440, HW35_17495.

Modules complete in this genome:
* De novo purine biosynthesis, PRPP + glutamine => IMP (M00048)
* Adenine ribonucleotide biosynthesis, IMP => ADP,ATP (M00049)
* Guanine ribonucleotide biosynthesis, IMP => GDP,GTP (M00050)
* Deoxyribonucleotide biosynthesis, ADP/GDP/CDP/UDP => dATP/dGTP/dCTP/dUTP (M00053)
* PRPP biosynthesis, ribose-5P => PRPP (M00005)
